One subsystem of Gut microbiome atlas model msp_0096, a genome-scale metabolic model of Bacteroides sp. CAG:443 (metagenomic species pangenome msp_0096): 17 reactions.
The model file names no subsystems; reactions are grouped by the subsystem or pathway that their identifiers have in BiGG, VMH, KEGG or MetaCyc, so a group may be only a fragment of its pathway.

1. beta-D-Glucoside glucohydrolase, EC 3.2.1.21
   H2O + CELB → 2 beta-D-Glucose  (cytosol)

2. 1,4-beta-D-Glucan glucohydrolase, EC 3.2.1.74, 3.2.1.21
   H2O + CELB → 2 D-Glucose  (cytosol)

3. Amylomaltase (maltotriose), EC 2.4.1.25
   Maltose + Amylotriose ⇌ D-Glucose + Maltotetraose  (cytosol)

4. Amylomaltase (maltotetraose), EC 2.4.1.25
   Maltose + Maltotetraose ⇌ D-Glucose + Maltopentaose  (cytosol)

5. Amylomaltase (maltopentaose), EC 2.4.1.25
   Maltose + Maltopentaose ⇌ D-Glucose + Maltohexaose  (cytosol)

6. beta-D-Glucose 1-phosphate 1,6-phosphomutase, EC 5.4.2.6
   beta-D-Glucose 1-phosphate ⇌ beta-D-Glucose 6-phosphate  (cytosol)

7. Trehalose-6-phosphate phosphohydrolase, EC 3.1.3.12
   H2O + Trehalose 6-phosphate → Phosphate + H+ + TRHL  (cytosol)

8. alpha,alpha-Trehalose glucohydrolase, EC 3.2.1.28
   H2O + TRHL → 2 D-Glucose  (cytosol)

9. Sucrose 6-phosphate fructohydrolase, EC 3.2.1.26
   H2O + 6-Phosphosucrose → D-glucose-6-phosphate + D-Fructose  (cytosol)

10. Dextrin 6-alpha-D-glucanohydrolase, EC 3.2.1.33
   H2O + Starch → D-Glucose + Amylose  (cytosol)

11. 1,4-alpha-D-Glucan:orthophosphate alpha-D-glucosyltransferase, EC 2.4.1.1
   Phosphate + H+ + Starch ⇌ Glucose-1-phosphate + Amylose  (cytosol)

12. ATP:alpha-D-glucose-1-phosphate adenyltransferase, EC 2.7.7.27
   ATP + Glucose-1-phosphate ⇌ PPi + ADPglucose  (cytosol)

13. CTP:D-glucose-1-phosphate cytidylyltransferase, EC 2.7.7.33
   CTP + Glucose-1-phosphate ⇌ PPi + CDP-glucose  (cytosol)

14. Cyclomaltodextrin dextrin-hydrolase (decyclizing), EC 3.2.1.54
   H2O + Cyclomaltodextrin → Maltodextrin  (cytosol)

15. D-Glucoside glucohydrolase, EC 3.2.1.21
   H2O + D-Glucoside → D-Glucose + ROH  (cytosol)

16. 1,4-alpha-D-Glucan maltohydrolase, EC 3.2.1.2
   Starch → 4 D-Glucose + Maltose  (cytosol)

17. alpha-D-Glucoside glucohydrolase, EC 3.2.1.20
   H2O + Maltose → 2 D-Glucose  (cytosol)

Subsystem: Starch and sucrose metabolism